lane122s000544_bin.1.s (franciscozorrilla/soil_auxo): Amino acids and related molecules
Organism: an organism or community that the file does not name
26 reactions and 21 genes.
The model file names no subsystems; reactions are grouped by the subsystem or pathway that their identifiers have in BiGG, VMH, KEGG or MetaCyc, so a group may be only a fragment of its pathway.

1. Acetylornithine deacetylase, EC 3.5.1.14, 3.5.1.16
   N2-Acetyl-L-ornithine + H2O => Acetate + L Ornithine  (cytosol)
   Genes: NODE_6_length_206588_cov_133_934832_145

2. N6 acetyl LL 2 6 diaminoheptanedioate amidohydrolase
   N6 Acetyl LL 2 6 diaminopimelate + H2O <=> LL-2,6-Diaminoheptanedioate + Acetate  (cytosol)
   Genes: NODE_2_length_1020987_cov_112_926153_620

3. Ornithine carbamoyltransferase, EC 2.1.3.3
   Carbamoyl phosphate + L Ornithine <=> L-Citrulline + H+ + Phosphate  (cytosol)
   Genes: NODE_2_length_1020987_cov_112_926153_772

4. Ornithine transacetylase, EC 2.3.1.35
   N2-Acetyl-L-ornithine + L-Glutamate <=> N-Acetyl-L-glutamate + L Ornithine  (cytosol)
   Genes: NODE_2_length_1020987_cov_112_926153_775

5. Ornithine transaminase, EC 2.6.1.13
   2-Oxoglutarate + L Ornithine => L-Glutamate 5-semialdehyde + L-Glutamate  (cytosol)
   Genes: NODE_1_length_2128098_cov_95_834538_211

6. Acetyl L L diaminopimelate aminotransferase
   N Acetyl L 2 amino 6 oxopimelate + L-Glutamate => N6 Acetyl LL 2 6 diaminopimelate + 2-Oxoglutarate  (cytosol)
   Genes: NODE_2_length_1020987_cov_112_926153_649

7. Histidinol phosphate transaminase, EC 2.6.1.9
   L-Glutamate + 3-(Imidazol-4-yl)-2-oxopropyl phosphate <=> 2-Oxoglutarate + L-Histidinol phosphate  (cytosol)
   Genes: NODE_1_length_2128098_cov_95_834538_571

8. Tetrahydrodipicolinate acetyltransferase, EC 2.3.1.-, 2.3.1.89
   Acetyl-CoA + H2O + 2,3,4,5-Tetrahydrodipicolinate <=> N Acetyl L 2 amino 6 oxopimelate + CoA  (cytosol)
   Genes: NODE_2_length_1020987_cov_112_926153_621

9. Arginase, EC 3.5.3.1
   L-Arginine + H2O => L Ornithine + Urea  (cytosol)
   Genes: NODE_3_length_522466_cov_129_572600_2

10. Dihydroxy acid dehydratase  2 3 dihydroxy 3 methylpentanoate
   (R)-2,3-Dihydroxy-3-methylpentanoate => R 2 Oxo 3 methylpentanoate + H2O  (cytosol)
   Genes: NODE_1_length_2128098_cov_95_834538_854

11. Isoleucine dehydrogenase, EC 1.4.1.20, 1.4.1.9
   H2O + L-Isoleucine + NAD+ <=> R 2 Oxo 3 methylpentanoate + H+ + NADH + Ammonium  (cytosol)
   Genes: NODE_2_length_1020987_cov_112_926153_808

12. 2 3 diketo 5 methylthiopentyl 1 phosphate enolase, EC 3.1.3.77, 5.3.2.5
   2,3-diketo-5-methylthio-1-phosphopentane <=> 2 hydroxy 3 keto 5 methylthiopentenyl 1 phosphate + H+  (cytosol)
   Genes: NODE_2_length_1020987_cov_112_926153_678

13. 2 hydroxy 3 keto 5 methylthiopentenyl 1 phosphate phophatase
   2 hydroxy 3 keto 5 methylthiopentenyl 1 phosphate + H2O => 1 2 dihydroxy 3 keto 5 methylthiopentene + H+ + Phosphate  (cytosol)
   Genes: NODE_2_length_1020987_cov_112_926153_679

14. 3 hydroxyisobutyryl CoA hydrolase, EC 3.1.2.4
   H2O + S 3 Hydroxyisobutyryl CoA C25H38N7O18P3S => 3-Hydroxy-2-methylpropanoate + CoA + 2 H+  (cytosol)

15. 3 hydroxyisobutyrate dehydrogenase
   3-Hydroxy-2-methylpropanoate + NAD+ => 2-Methyl-3-oxopropanoate + H+ + NADH  (cytosol)

16. Imidazolonepropionase, EC 3.5.2.7
   4-Imidazolone-5-propanoate + H2O => N-Formimidoyl-L-glutamate  (cytosol)
   Genes: NODE_2_length_1020987_cov_112_926153_188

17. Formimidoylglutamase, EC 3.5.3.8
   N-Formimidoyl-L-glutamate + H2O => Formamide + L-Glutamate  (cytosol)
   Genes: NODE_2_length_1020987_cov_112_926153_187

18. L methionine R oxide reductase  trdrd
   L methionine R oxide + Reduced thioredoxin => H2O + L-Methionine + Oxidized thioredoxin  (cytosol)

19. L methionine S oxide reductase  H2O2
   Hydrogen peroxide + L-Methionine => H2O + L Methionine S oxide  (cytosol)
   Genes: NODE_1_length_2128098_cov_95_834538_852

20. L methionine S oxide reductase  trdrd, EC 1.8.4.13, 1.8.4.14
   L Methionine S oxide + Reduced thioredoxin => H2O + L-Methionine + Oxidized thioredoxin  (cytosol)
   Genes: NODE_1_length_2128098_cov_95_834538_852

21. Methylmalonate semialdehyde dehydrogenase  acylating
   CoA + S Methylmalonate semialdehyde + NAD+ => CO2 + NADH + Propanoyl-CoA  (cytosol)
   Genes: NODE_2_length_1020987_cov_112_926153_34

22. Phosphoribosyl AMP cyclohydrolase, EC 3.5.4.19
   H2O + 1-(5-Phosphoribosyl)-AMP => 1-(5-Phosphoribosyl)-5-[(5-phosphoribosylamino)methylideneamino]imidazole-4-carboxamide  (cytosol)
   Genes: NODE_1_length_2128098_cov_95_834538_465

23. Sulfinoalanine decarboxylase, EC 4.1.1.15, 4.1.1.29
   L-Cysteate + H+ => CO2 + Taurine  (cytosol)

24. O succinylhomoserine lyase  methanethiol, EC 4.2.99.9
   Methanethiol + O-Succinyl-L-homoserine => H+ + L-Methionine + Succinate  (cytosol)
   Genes: NODE_2_length_1020987_cov_112_926153_903

25. Tryptophanase  L cysteine, EC 4.4.1.1, 4.4.1.28, 4.4.1.8
   L-Cysteine + H2O => Hydrogen sulfide + Ammonium + Pyruvate  (cytosol)
   Genes: NODE_2_length_1020987_cov_112_926153_1010

26. 2 keto 4 methylthiobutyrate transamination
   2-keto-4-methylthiobutyrate + L-Aspartate => L-Methionine + Oxaloacetate  (cytosol)
   Genes: NODE_2_length_1020987_cov_112_926153_677